Pathway: Biosynthesis of amino acids - Pseudoalteromonas sp. SD03
KEGG pathway pssd01230
Organism: Pseudoalteromonas sp. SD03 (Prokaryotes > Bacteria > other Gammaproteobacteria > Pseudoalteromonas)
Derived from the reference map by orthology, which does not show that the pathway is active here.
Only part of this genome's gene assignments is listed here.
Class: Pathway map

Reactions:
  L-Aspartate => 4-Phospho-L-aspartate. ATP + L-Aspartate <=> ADP + 4-Phospho-L-aspartate (R00480, EC 2.7.2.4). Catalysed by bifunctional aspartokinase / homoserine dehydrogenase 1: thrA (ABZP26_03900).
  (2S,4S)-4-Hydroxy-2,3,4,5-tetrahydrodipicolinate => 2,3,4,5-Tetrahydrodipicolinate. 2,3,4,5-Tetrahydrodipicolinate + NAD+ + H2O <=> (2S,4S)-4-Hydroxy-2,3,4,5-tetrahydrodipicolinate + NADH + H+ (R04198, EC 1.17.1.8). Catalysed by 4-hydroxy-tetrahydrodipicolinate reductase: dapB (ABZP26_09685).
  (2S,4S)-4-Hydroxy-2,3,4,5-tetrahydrodipicolinate => 2,3,4,5-Tetrahydrodipicolinate. 2,3,4,5-Tetrahydrodipicolinate + NADP+ + H2O <=> (2S,4S)-4-Hydroxy-2,3,4,5-tetrahydrodipicolinate + NADPH + H+ (R04199, EC 1.17.1.8). Catalysed by 4-hydroxy-tetrahydrodipicolinate reductase: dapB.
  L-Aspartate 4-semialdehyde => L-Homoserine. L-Homoserine + NAD+ <=> L-Aspartate 4-semialdehyde + NADH + H+ (R01773, EC 1.1.1.3). Catalysed by bifunctional aspartokinase / homoserine dehydrogenase 1: thrA.
  L-Aspartate 4-semialdehyde => L-Homoserine. L-Homoserine + NADP+ <=> L-Aspartate 4-semialdehyde + NADPH + H+ (R01775, EC 1.1.1.3). Catalysed by bifunctional aspartokinase / homoserine dehydrogenase 1: thrA.
  L-Cystathionine => L-Homocysteine. L-Cystathionine + H2O <=> L-Homocysteine + Ammonia + Pyruvate (R01286, EC 4.4.1.13). Catalysed by cysteine-S-conjugate beta-lyase: ABZP26_06100.
  2-Dehydro-3-deoxy-D-arabino-heptonate 7-phosphate => 3-Dehydroquinate. 2-Dehydro-3-deoxy-D-arabino-heptonate 7-phosphate <=> 3-Dehydroquinate + Orthophosphate (R03083, EC 4.2.3.4). Catalysed by 3-dehydroquinate synthase: aroB (ABZP26_01520).
  Shikimate => Shikimate 3-phosphate. ATP + Shikimate <=> ADP + Shikimate 3-phosphate (R02412, EC 2.7.1.71). Catalysed by shikimate kinase: aroK (ABZP26_01515).
  Phosphoenolpyruvate => Pyruvate. ATP + Pyruvate <=> ADP + Phosphoenolpyruvate (R00200, EC 2.7.1.40). Catalysed by pyruvate kinase: pyk (ABZP26_07805).
  L-Threonine => 2-Oxobutanoate. L-Threonine <=> 2-Oxobutanoate + Ammonia (R00996, EC 4.3.1.19). Catalysed by threonine dehydratase: ilvA (ABZP26_01270).
  L-Methionine => S-Adenosyl-L-methionine. Orthophosphate + Diphosphate + S-Adenosyl-L-methionine <=> ATP + L-Methionine + H2O (R00177, EC 2.5.1.6). Catalysed by S-adenosylmethionine synthetase: metK (ABZP26_12625).
  S-Adenosyl-L-homocysteine => S-Ribosyl-L-homocysteine. S-Adenosyl-L-homocysteine + H2O <=> S-Ribosyl-L-homocysteine + Adenine (R00194, EC 3.2.2.9). Catalysed by adenosylhomocysteine nucleosidase: mtnN (ABZP26_03160).
  D-Fructose 1,6-bisphosphate <=> D-Glyceraldehyde 3-phosphate. D-Fructose 1,6-bisphosphate <=> Glycerone phosphate + D-Glyceraldehyde 3-phosphate (R01068, EC 4.1.2.13). Catalysed by fructose-bisphosphate aldolase, class II: fba (ABZP26_13000).
  Phenylpyruvate => L-Phenylalanine. L-Phenylalanine + 2-Oxoglutarate <=> Phenylpyruvate + L-Glutamate (R00694, EC 2.6.1.9). Catalysed by histidinol-phosphate aminotransferase: hisC (ABZP26_19745).
  3-(4-Hydroxyphenyl)pyruvate => L-Tyrosine. L-Tyrosine + 2-Oxoglutarate <=> 3-(4-Hydroxyphenyl)pyruvate + L-Glutamate (R00734, EC 2.6.1.9). Catalysed by histidinol-phosphate aminotransferase: hisC.
  D-erythro-1-(Imidazol-4-yl)glycerol 3-phosphate => 3-(Imidazol-4-yl)-2-oxopropyl phosphate. D-erythro-1-(Imidazol-4-yl)glycerol 3-phosphate <=> 3-(Imidazol-4-yl)-2-oxopropyl phosphate + H2O (R03457, EC 4.2.1.19). Catalysed by imidazoleglycerol-phosphate dehydratase / histidinol-phosphatase: hisB (ABZP26_19750).
  3-(Imidazol-4-yl)-2-oxopropyl phosphate => L-Histidinol phosphate. L-Histidinol phosphate + 2-Oxoglutarate <=> 3-(Imidazol-4-yl)-2-oxopropyl phosphate + L-Glutamate (R03243, EC 2.6.1.9). Catalysed by histidinol-phosphate aminotransferase: hisC.
  L-Histidinol phosphate => L-Histidinol. L-Histidinol phosphate + H2O <=> L-Histidinol + Orthophosphate (R03013, EC 3.1.3.15). Catalysed by imidazoleglycerol-phosphate dehydratase / histidinol-phosphatase: hisB.
  L-Serine => Pyruvate. L-Serine <=> Pyruvate + Ammonia (R00220, EC 4.3.1.19). Catalysed by threonine dehydratase: ilvA.

Modules complete in this genome:
  Isoleucine biosynthesis, threonine => 2-oxobutanoate => isoleucine (M00570)
